One subsystem of . (ModelSEED/MicrobiomeNotebooks), a genome-scale metabolic model of Roseburia intestinalis: 7 reactions and 8 genes.
The model file names no subsystems; reactions are grouped by the subsystem or pathway that their identifiers have in BiGG, VMH, KEGG or MetaCyc, so a group may be only a fragment of its pathway.

- Glucose-1-phosphate + TTP -> PPi + dTDPglucose in the cytosol. dTTP:alpha-D-glucose-1-phosphate thymidylyltransferase (EC 2.7.7.24), encoded by GGDGDE_03720.
- dTDPglucose -> H2O + dTDP-4-oxo-6-deoxy-D-glucose in the cytosol. dTDPglucose 4,6-hydro-lyase (EC 4.2.1.46), encoded by GGDGDE_03715 or GGDGDE_03880.
- dTDP-4-oxo-6-deoxy-D-glucose <-> dTDP-4-oxo-L-rhamnose in the cytosol. dTDP-4-dehydro-6-deoxy-D-glucose 3,5-epimerase (EC 5.1.3.13), encoded by GGDGDE_03725 or GGDGDE_16430.
- NADP + dTDP-rhamnose <-> NADPH + H+ + dTDP-4-oxo-L-rhamnose in the cytosol. dTDP-6-deoxy-L-mannose:NADP+ 4-oxidoreductase (EC 1.1.1.133), encoded by GGDGDE_03705.
- ATP + D-Glucose <-> ADP + H+ + D-glucose-6-phosphate in the cytosol. ATP:D-glucose 6-phosphotransferase (EC 2.7.1.1, 2.7.1.2), encoded by GGDGDE_01275.
- D-glucose-6-phosphate -> Inositol 3-phosphate in the cytosol. 1D-myo-inositol-3-phosphate lyase (isomerizing) (EC 5.5.1.4), no gene assigned.
- H2O + Inositol 3-phosphate -> Phosphate + L-Inositol in the cytosol. 1D-myo-Inositol 3-phosphate phosphohydrolase (EC 3.1.3.25), encoded by GGDGDE_05860.

Genes: GGDGDE_03725, GGDGDE_16430, GGDGDE_03715, GGDGDE_03880, GGDGDE_03720, GGDGDE_05860, GGDGDE_01275, GGDGDE_03705

Subsystem: Streptomycin biosynthesis